A KEGG organism pathway
Organism: Yersinia pseudotuberculosis 1 (Prokaryotes > Bacteria > Enterobacteria > Yersinia)
Derived from the reference map by orthology, which does not show that the pathway is active here.

## Reactions
- 7-Methyl-3-oxo-6-octenoyl-CoA => 5-Methylhex-4-enoyl-CoA. 7-Methyl-3-oxo-6-octenoyl-CoA + CoA <=> 5-Methylhex-4-enoyl-CoA + Acetyl-CoA (R08091, EC 2.3.1.16). Catalysed by acetyl-CoA acyltransferase: fadI (BZ23_2217), fadA (BZ23_3895).
- (2E)-5-Methylhexa-2,4-dienoyl-CoA => 3-Hydroxy-5-methylhex-4-enoyl-CoA. (2E)-5-Methylhexa-2,4-dienoyl-CoA + H2O <=> 3-Hydroxy-5-methylhex-4-enoyl-CoA (R08093, EC 4.2.1.17). Catalysed by 3-hydroxyacyl-CoA dehydrogenase / enoyl-CoA hydratase / 3-hydroxybutyryl-CoA epimerase: fadJ (BZ23_2216); 3-hydroxyacyl-CoA dehydrogenase / enoyl-CoA hydratase / 3-hydroxybutyryl-CoA epimerase / enoyl-CoA isomerase: fadB (BZ23_3896).
- 3-Hydroxy-5-methylhex-4-enoyl-CoA => 5-Methyl-3-oxo-4-hexenoyl-CoA. 3-Hydroxy-5-methylhex-4-enoyl-CoA + NAD+ <=> 5-Methyl-3-oxo-4-hexenoyl-CoA + NADH + H+ (R08094, EC 1.1.1.35). Catalysed by 3-hydroxyacyl-CoA dehydrogenase / enoyl-CoA hydratase / 3-hydroxybutyryl-CoA epimerase: fadJ; 3-hydroxyacyl-CoA dehydrogenase / enoyl-CoA hydratase / 3-hydroxybutyryl-CoA epimerase / enoyl-CoA isomerase: fadB.
- 5-Methyl-3-oxo-4-hexenoyl-CoA => 3-Methylcrotonyl-CoA. 5-Methyl-3-oxo-4-hexenoyl-CoA + CoA <=> 3-Methylcrotonyl-CoA + Acetyl-CoA (R08095, EC 2.3.1.16). Catalysed by acetyl-CoA acyltransferase: fadI, fadA.
- cis-2-Methyl-5-isopropylhexa-2,5-dienoyl-CoA => 3-Hydroxy-2,6-dimethyl-5-methylene-heptanoyl-CoA. cis-2-Methyl-5-isopropylhexa-2,5-dienoyl-CoA + H2O <=> 3-Hydroxy-2,6-dimethyl-5-methylene-heptanoyl-CoA (R06411, EC 4.2.1.17). Catalysed by 3-hydroxyacyl-CoA dehydrogenase / enoyl-CoA hydratase / 3-hydroxybutyryl-CoA epimerase: fadJ; 3-hydroxyacyl-CoA dehydrogenase / enoyl-CoA hydratase / 3-hydroxybutyryl-CoA epimerase / enoyl-CoA isomerase: fadB.
- trans-2-Methyl-5-isopropylhexa-2,5-dienoyl-CoA => 3-Hydroxy-2,6-dimethyl-5-methylene-heptanoyl-CoA. trans-2-Methyl-5-isopropylhexa-2,5-dienoyl-CoA + H2O <=> 3-Hydroxy-2,6-dimethyl-5-methylene-heptanoyl-CoA (R06412, EC 4.2.1.17). Catalysed by 3-hydroxyacyl-CoA dehydrogenase / enoyl-CoA hydratase / 3-hydroxybutyryl-CoA epimerase: fadJ; 3-hydroxyacyl-CoA dehydrogenase / enoyl-CoA hydratase / 3-hydroxybutyryl-CoA epimerase / enoyl-CoA isomerase: fadB.

Name of this pathway: Pinene, camphor and geraniol degradation - Yersinia pseudotuberculosis 1
KEGG pathway ypc00907
Class: Metabolism > Metabolism of terpenoids and polyketides
